One subsystem of iML1515_bdo_production (SystemsBioinformatics/CatProductsAnalysis), a genome-scale metabolic model of Escherichia coli str. K-12 substr. MG1655: 57 reactions and 27 genes.
The model file names no subsystems; reactions are grouped by the subsystem or pathway that their identifiers have in BiGG, VMH, KEGG or MetaCyc, so a group may be only a fragment of its pathway.

reaction | equation | compartment | EC | gene rule | PMID
Guanine transport via diffusion (extracellular to periplasm) | Guanine [extracellular space] ⇌ Guanine [periplasm] | several | - | tsx | -
Inosine transport via diffusion (extracellular to periplasm) | Inosine [extracellular space] ⇌ Inosine [periplasm] | several | - | tsx | -
Coprogen transport via ton system (extracellular) | Coprogen [extracellular space] + H+ [periplasm] → Coprogen [periplasm] + H+ [cytosol] | several | - | fhuE and tonB and exbD and exbB | -
MaltoseMaltotriose transport via diffusion (extracellular to periplasm) irreversible | Maltose [extracellular space] → Maltose [periplasm] | several | - | lamB | -
Ferric-dicitrate transport via ton system (extracellular) | Fe(III)dicitrate [extracellular space] + H+ [periplasm] → Fe(III)dicitrate [periplasm] + H+ [cytosol] | several | - | tonB and exbD and exbB and fecA | -
Fe-enterobactin transport via ton system (extracellular) | Fe-enterobactin [extracellular space] + H+ [periplasm] → Fe-enterobactin [periplasm] + H+ [cytosol] | several | - | fepA and tonB and exbD and exbB | -
Maltotriose transport via diffusion (extracellular to periplasm) irreversible | Maltotriose [extracellular space] → Maltotriose [periplasm] | several | - | lamB | -
MaltotetraoseMaltotriose transport via diffusion (extracellular to periplasm) irreversible | Maltotetraose [extracellular space] → Maltotetraose [periplasm] | several | - | lamB | -
MaltopentaoseMaltotriose transport via diffusion (extracellular to periplasm) irreversible | Maltopentaose [extracellular space] → Maltopentaose [periplasm] | several | - | lamB | -
Deoxyuridine transport via diffusion (extracellular to periplasm) | Deoxyuridine [extracellular space] ⇌ Deoxyuridine [periplasm] | several | - | tsx | -
Aerobactin secretion (to extracellular) | Aerobactin minus Fe3 [periplasm] + H+ [periplasm] → Aerobactin minus Fe3 [extracellular space] + H+ [cytosol] | several | - | - | -
Uridine transport via diffusion (extracellular to periplasm) | Uridine [extracellular space] ⇌ Uridine [periplasm] | several | - | tsx | -
Protoheme transport irreversible out via diffusion (periplasm to extracellular) | Protoheme [periplasm] → Protoheme [extracellular space] | several | - | - | -
Fatty acid (dodecanoate) transport via facilitated irreversible diffusion (extracellular to periplasm) | Dodecanoate (n-C12:0) [extracellular space] → Dodecanoate (n-C12:0) [periplasm] | several | - | fadL | -
Tetradecanoate transport via facilitated irreversible diffusion (extracellular to periplasm) | Tetradecanoate (n-C14:0) [extracellular space] → Tetradecanoate (n-C14:0) [periplasm] | several | - | fadL | -
Hexadecanoate transport via facilitated irreversible diffusion (extracellular to periplasm) | Hexadecanoate (n-C16:0) [extracellular space] → Hexadecanoate (n-C16:0) [periplasm] | several | - | fadL | -
Octadecanoate transport via facilitated irreversible diffusion (extracellular to periplasm) | Octadecanoate (n-C18:0) [extracellular space] → Octadecanoate (n-C18:0) [periplasm] | several | - | fadL | -
Octadecenoate (n-C18:1) transport via facilitated irreversible diffusion (extracellular to periplasm) | Octadecenoate (n-C18:1) [extracellular space] → Octadecenoate (n-C18:1) [periplasm] | several | - | fadL | -
Ferrichrome transport via ton system (extracellular) | Ferrichrome [extracellular space] + H+ [periplasm] → Ferrichrome [periplasm] + H+ [cytosol] | several | - | tonB and exbD and exbB and fhuA | -
Aerobactin transport via ton system (extracellular) | Aerobactin [extracellular space] + H+ [periplasm] → Aerobactin [periplasm] + H+ [cytosol] | several | - | - | -
Adenosine transport via diffusion (extracellular to periplasm) | Adenosine [extracellular space] ⇌ Adenosine [periplasm] | several | - | tsx | -
Fe(III)hydroxamine transport via ton system (extracellular) | Fe(III)hydroxamate [extracellular space] + H+ [periplasm] → Fe(III)hydroxamate [periplasm] + H+ [cytosol] | several | - | tonB and exbD and exbB and fhuA | -
1,4-alpha-D-glucan transport via diffusion (extracellular to periplasm) irreversible | 1,4-alpha-D-glucan [extracellular space] → 1,4-alpha-D-glucan [periplasm] | several | 2.4.1.161 | lamB | -
Deoxyadenosine transport via diffusion (extracellular to periplasm) | Deoxyadenosine [extracellular space] ⇌ Deoxyadenosine [periplasm] | several | - | tsx | -
Deoxycytidine transport via diffusion (extracellular to periplasm) | Deoxycytidine [extracellular space] ⇌ Deoxycytidine [periplasm] | several | - | tsx | -
N-acetylneuraminate transport via diffusion (extracellular to periplasm) | N-Acetylneuraminate [extracellular space] ⇌ N-Acetylneuraminate [periplasm] | several | - | nanC or ompF or ompC | -
Copper transport out via proton antiport | Cu+ [cytosol] + H+ [extracellular space] → Cu+ [extracellular space] + H+ [cytosol] | several | - | cusC and cusB and cusF and cusA | -
Tetradecenoate transport via facilitated irreversible diffusion (extracellular to periplasm) | Tetradecenoate (n-C14:1) [extracellular space] → Tetradecenoate (n-C14:1) [periplasm] | several | - | fadL | -
Hexadecenoate transport via facilitated irreversible diffusion (extracellular to periplasm) | Hexadecenoate (n-C16:1) [extracellular space] → Hexadecenoate (n-C16:1) [periplasm] | several | - | fadL | -
Maltohexaose transport via diffusion (extracellular to periplasm) irreversible | Maltohexaose [extracellular space] → Maltohexaose [periplasm] | several | - | lamB | -
Ferric 2,3-dihydroxybenzoylserine transport via ton system (extracellular) | Ferric 2,3-dihydroxybenzoylserine [extracellular space] + H+ [periplasm] → Ferric 2,3-dihydroxybenzoylserine [periplasm] + H+ [cytosol] | several | - | (tonB and exbD and exbB and fiu) or (tonB and exbD and exbB and cirA) | -
Ferroxamine transport via ton system (extracellular) | Generic ferrioxamine-Fe-III [extracellular space] + H+ [periplasm] → Generic ferrioxamine-Fe-III [periplasm] + H+ [cytosol] | several | - | fhuA and tonB and exbD and exbB | -
Glucose transport via diffusion (extracellular to periplasm) | D-Glucose [extracellular space] ⇌ D-Glucose [periplasm] | several | - | phoE or ompF or ompN or ompC | -
Myo-inositol phosphate transport via diffusion (extracellular to periplasm) | Myo-Inositol hexakisphosphate [extracellular space] → Myo-Inositol hexakisphosphate [periplasm] | several | - | - | -
Chloramphenicol transport via TolC system | Chloramphenicol [periplasm] + H+ [periplasm] → Chloramphenicol [extracellular space] + H+ [cytosol] | several | - | (acrA and tolC and acrD) or (acrA and tolC and acrB) | -
Fusidic acid transport via TolC system | Fusidic acid [periplasm] + H+ [periplasm] → Fusidic acid [extracellular space] + H+ [cytosol] | several | - | (acrA and tolC and acrB) or (acrA and tolC and acrD) | -
Minocycline transport via TolC system | H+ [periplasm] + Minocycline [periplasm] → H+ [cytosol] + Minocycline [extracellular space] | several | - | (acrA and tolC and acrD) or (acrA and tolC and acrB) | -
Doxorubicin transport via TolC system | Doxorubicin [periplasm] + H+ [periplasm] → Doxorubicin [extracellular space] + H+ [cytosol] | several | - | (acrA and tolC and acrB) or (acrA and tolC and acrD) | -
Tetracycline transport via TolC system | H+ [periplasm] + Tetracycline [periplasm] → H+ [cytosol] + Tetracycline [extracellular space] | several | - | (acrA and tolC and acrD) or (acrA and tolC and acrB) | -
Methane Transport(extracellular via diffusion) | Methane [extracellular space] ⇌ Methane [periplasm] | several | - | - | -
2,3-dihydroxypropane 1-sulfonate transport via diffusion | 2,3-Dihydroxypropane-1-sulfonate [extracellular space] ⇌ 2,3-Dihydroxypropane-1-sulfonate [periplasm] | several | - | ompL | -
FMN transport, outer membrane | FMN [periplasm] ⇌ FMN [extracellular space] | several | - | ompF or phoE or ompC or ompN | -
FAD transport, outer membrane | FAD [periplasm] ⇌ FAD [extracellular space] | several | - | phoE or ompC or ompN or ompF | -
2-Deoxy-D-glucose transport via diffusion (extracellular) | 2 Deoxy D glucose [extracellular space] ⇌ 2 Deoxy D glucose [periplasm] | several | - | ompN or phoE or ompC or ompF | -
Sulphoquinovose transport via diffusion | Sulphoquinovose [extracellular space] ⇌ Sulphoquinovose [periplasm] | several | - | ompL | -
Cob(1)alamin transport via ton system (extermal) | Cob(I)alamin [extracellular space] + H+ [periplasm] → Cob(I)alamin [periplasm] + H+ [cytosol] | several | - | tonB and exbD and exbB and btuB | -
Cobinamide transport via ton system (extermal) | Cobinamide [extracellular space] + H+ [periplasm] → Cobinamide [periplasm] + H+ [cytosol] | several | - | tonB and exbD and exbB and btuB | -
1-O-methyl-Beta-D-glucuronate via diffusion (extracellular) | 1-O-methyl-Beta-D-glucuronate [extracellular space] ⇌ 1-O-methyl-Beta-D-glucuronate [periplasm] | several | - | ompN or phoE or ompC or ompF | -
Ai2 transport, outer membrane | (2R,4S)-2-methyl-2,3,3,4-tetrahydroxytetrahydrofuran [extracellular space] ⇌ (2R,4S)-2-methyl-2,3,3,4-tetrahydroxytetrahydrofuran [periplasm] | several | - | ompC or ompF or phoE or ompN | -
Cesium transport via diffusion | Cesium ion [extracellular space] ⇌ Cesium ion [periplasm] | several | - | ompF or ompC or phoE or ompN | -
Adenosylcobalimin transport via ton system (extermal) | Adenosylcobalamin [extracellular space] + H+ [periplasm] → Adenosylcobalamin [periplasm] + H+ [cytosol] | several | - | tonB and exbD and exbB and btuB | -
Methylphosphonic acid transport via diffusion (extracellular to periplasm) | Methylphosphonic acid [extracellular space] ⇌ Methylphosphonic acid [periplasm] | several | - | ompF or phoE or ompC or ompN | -
P-aminobenzoyl glutamate transport via diffusion (extracellular to periplasm) | 4-aminobenzoyl-glutamate [extracellular space] ⇌ 4-aminobenzoyl-glutamate [periplasm] | several | - | phoE or ompN or ompC or ompF | -
Rifampin transport via diffusion (extracellular to periplasm) | Rifampin [extracellular space] ⇌ Rifampin [periplasm] | several | - | none (spontaneous) | -
Rifampin transport via TolC system | H+ [periplasm] + Rifampin [periplasm] → H+ [cytosol] + Rifampin [extracellular space] | several | - | (acrA and tolC and acrB) or (acrA and tolC and acrD) | -
Novobiocin transport via TolC system | H+ [periplasm] + Novobiocin [periplasm] → H+ [cytosol] + Novobiocin [extracellular space] | several | - | (acrA and tolC and acrD) or (acrA and tolC and acrB) | -
Novobiocin transport via diffusion (extracellular to periplasm) | Novobiocin [extracellular space] ⇌ Novobiocin [periplasm] | several | - | none (spontaneous) | -

Subsystem: Transport, Outer Membrane